Pathway: Cationic antimicrobial peptide (CAMP) resistance - Nitratidesulfovibrio vulgaris RCH1
KEGG pathway dvg01503
Organism: Nitratidesulfovibrio vulgaris RCH1 (Prokaryotes > Bacteria > Thermodesulfobacteriota > Nitratidesulfovibrio)
Projected from a reference pathway through KEGG orthologs, so not all of it need apply to this organism.
Class: Human Diseases > Drug resistance: antimicrobial

## Interactions and regulation (reference wiring, genes placed by orthology)
- Key: -> activation, -| inhibition, => induced expression, =| repressed expression, --- binding, -+- dissociation, ..> indirect effect, -/- lost interaction, ... state change.
- Deval_0088 [acrA]/Deval_2601 [acrA] --- Deval_2600 [acrB]/Deval_0089 [acrB]
- the complex of Deval_0088 [acrA]/Deval_2601 [acrA] + Deval_2600 [acrB]/Deval_0089 [acrB] --- Deval_2861 [tolC]
- Deval_2191 [lpxA] -> KDO2-lipid A

## Genes
- Deval_2195: cell wall hydrolase/autolysin [K01448; EC 3.5.1.28]
- Deval_1823: protease Do [K04771; EC 3.4.21.107]
- Deval_0088: efflux transporter, RND family, MFP subunit [K03585]
- Deval_2601: efflux transporter, RND family, MFP subunit [K03585]
- Deval_2600: transporter, hydrophobe/amphiphile efflux-1 (HAE1) family [K18138]
- Deval_0089: transporter, hydrophobe/amphiphile efflux-1 (HAE1) family [K18138]
- Deval_2861: outer membrane efflux protein [K12340]
- Deval_2191: acyl-(acyl-carrier-protein)--UDP-N-acetylglucosamine O-acyltransferase [K00677; EC 2.3.1.129]
